Pathway: Metabolic pathways - Monodelphis domestica (gray short-tailed opossum) (part 10 of 14)
KEGG pathway mdo01100
Organism: Monodelphis domestica (gray short-tailed opossum) (Eukaryotes > Animals > Mammals > Didelphimorphia)
Genes are placed on KEGG's reference pathway by orthology. The organism may not use every step.

## Further reactions
  Nicotinate D-ribonucleotide <=> Nicotinate D-ribonucleoside. Nicotinate D-ribonucleotide + ADP <=> Nicotinate D-ribonucleoside + ATP (R03347, EC 2.7.1.173). Catalysed by nicotinamide/nicotinate riboside kinase: NMRK1 (100019903), NMRK2 (100617964).
  NAD+ <=> Nicotinamide. NAD+ + H2O <=> Nicotinamide + ADP-ribose (R00102, EC 3.2.2.6). Catalysed by ADP-ribosyl cyclase 1: CD38 (103094598); ADP-ribosyl cyclase 2: BST1 (100015733); NAD(+) hydrolase SARM1: SARM1 (100024574).
  NAD+ <=> NADP+. ATP + NAD+ <=> ADP + NADP+ (R00104, EC 2.7.1.23). Catalysed by NAD+ kinase: NADK (100012967), NADK2 (100020353).
  NAD+ <=> Nicotinamide. NAD+ + Histone N6-acetyl-L-lysine + H2O <=> Nicotinamide + Histone-L-lysine + O-Acetyl-ADP-ribose + H+ (R10633, EC 2.3.1.286). Catalysed by NAD-dependent protein deacetylase sirtuin 1: SIRT1 (100015574); NAD-dependent protein deacetylase sirtuin 2: SIRT2 (100013652); NAD-dependent protein deacetylase sirtuin 3: SIRT3 (100030763); NAD-dependent protein deacetylase sirtuin 5: SIRT5 (100026454); NAD-dependent protein deacetylase sirtuin 6: SIRT6 (100022578); NAD-dependent protein deacetylase sirtuin 7: SIRT7 (100030060).
  NAD+ <=> Nicotinamide. NAD+ + Protein N6-acetyl-L-lysine + H2O <=> Nicotinamide + Protein lysine + O-Acetyl-ADP-ribose + H+ (R10634, EC 2.3.1.286). Catalysed by NAD-dependent protein deacetylase sirtuin 1: SIRT1; NAD-dependent protein deacetylase sirtuin 2: SIRT2; NAD-dependent protein deacetylase sirtuin 3: SIRT3; NAD-dependent protein deacetylase sirtuin 5: SIRT5; NAD-dependent protein deacetylase sirtuin 6: SIRT6; NAD-dependent protein deacetylase sirtuin 7: SIRT7.
  NAD+ <=> NADP+. NADPH + NAD+ + H+ <=> NADP+ + NADH + H+ (R13176, EC 7.1.1.1). Catalysed by proton-translocating NAD(P)+ transhydrogenase: NNT (100012732).
  dGDP <=> dGTP. dGTP + Pyruvate <=> dGDP + Phosphoenolpyruvate (R01858, EC 2.7.1.40). Catalysed by pyruvate kinase: PKM; pyruvate kinase isozymes R/L: PKLR.
  dGDP <=> dGMP. ATP + dGMP <=> ADP + dGDP (R02090, EC 2.7.4.8). Catalysed by guanylate kinase: GUK1.
  dCDP <=> dCMP. ATP + dCMP <=> ADP + dCDP (R01665, EC 2.7.4.14). Catalysed by UMP-CMP kinase: CMPK1; UMP-CMP kinase 2, mitochondrial: CMPK2.
  dCDP <=> dCMP. dCDP + H2O <=> dCMP + Orthophosphate (R01667, EC 3.6.1.12). Catalysed by dCTP diphosphatase: DCTPP1.
  Links Enzyme N6-(lipoyl)lysine + 4-Methyl-2-oxopentanoate and [Dihydrolipoyllysine-residue (2-methylpropanoyl)transferase] S-(3-methylbutanoyl)dihydrolipoyllysine. 4-Methyl-2-oxopentanoate + Enzyme N6-(lipoyl)lysine <=> [Dihydrolipoyllysine-residue (2-methylpropanoyl)transferase] S-(3-methylbutanoyl)dihydrolipoyllysine + CO2 (R01702, EC 1.2.4.4). Catalysed by 2-oxoisovalerate dehydrogenase E1 component subunit alpha: BCKDHA; 2-oxoisovalerate dehydrogenase E1 component subunit beta: BCKDHB.
  L-Arginine <=> N(omega)-Hydroxyarginine. L-Arginine + Oxygen + NADPH + H+ <=> N(omega)-Hydroxyarginine + NADP+ + H2O (R00558, EC 1.14.13.39). Catalysed by nitric-oxide synthase, brain: NOS1 (100013712); nitric-oxide synthase, inducible: NOS2 (100024271); nitric-oxide synthase, endothelial: NOS3 (100018035).
  N(omega)-Hydroxyarginine <=> Nitric oxide. NADPH + 2 N(omega)-Hydroxyarginine + 2 Oxygen + H+ <=> NADP+ + 2 Nitric oxide + 2 L-Citrulline + 2 H2O (R00111, EC 1.14.13.39). Catalysed by nitric-oxide synthase, brain: NOS1; nitric-oxide synthase, inducible: NOS2; nitric-oxide synthase, endothelial: NOS3.
  4-Guanidinobutanoate <=> 4-Aminobutanoate. L-Arginine + 4-Aminobutanoate <=> L-Ornithine + 4-Guanidinobutanoate (R01989, EC 2.1.4.1). Catalysed by glycine amidinotransferase: GATM.
  4-Aminobutanoate <=> Homocarnosine. ATP + L-Histidine + 4-Aminobutanoate <=> ADP + Orthophosphate + Homocarnosine (R01991, EC 6.3.2.11). Catalysed by carnosine synthase: CARNS1.
  4-Aminobutanoate <=> Homocarnosine. Homocarnosine + H2O <=> 4-Aminobutanoate + L-Histidine (R01992, EC 3.4.13.18, 3.4.13.20). Catalysed by beta-Ala-His dipeptidase: CNDP1; cytosolic nonspecific dipeptidase: CNDP2.
  4-Guanidinobutanoate <=> 4-Aminobutanoate. 4-Guanidinobutanoate + H2O <=> 4-Aminobutanoate + Urea (R01990, EC 3.5.3.7). Catalysed by taurocyamine/4-guanidinobutanoate/3-guanidinopropanoate hydrolase: AGMAT (100027134).
  D-Arginine <=> 5-Guanidino-2-oxopentanoate. D-Arginine + H2O + Oxygen <=> 5-Guanidino-2-oxopentanoate + Ammonia + Hydrogen peroxide (R02923, EC 1.4.3.3). Catalysed by D-amino-acid oxidase: DAO.
  L-Citrulline <=> L-Arginine. 2 L-Arginine + 4 Oxygen + 3 NADPH + 3 H+ <=> 2 Nitric oxide + 2 L-Citrulline + 3 NADP+ + 4 H2O (R00557, EC 1.14.13.39). Catalysed by nitric-oxide synthase, brain: NOS1; nitric-oxide synthase, inducible: NOS2; nitric-oxide synthase, endothelial: NOS3.
  Pyridoxal phosphate <=> Pyridoxamine phosphate. Pyridoxamine phosphate + H2O + Oxygen <=> Pyridoxal phosphate + Ammonia + Hydrogen peroxide (R00277, EC 1.4.3.5). Catalysed by pyridoxamine 5'-phosphate oxidase: PNPO.
  Pyridoxamine phosphate <=> Pyridoxamine. ATP + Pyridoxamine <=> ADP + Pyridoxamine phosphate (R02493, EC 2.7.1.35). Catalysed by pyridoxine kinase: PDXK.
  Pyridoxamine phosphate <=> Pyridoxamine. Pyridoxamine + Orthophosphate <=> Pyridoxamine phosphate + H2O (R02494, EC 3.1.3.74). Catalysed by pyridoxal phosphatase: PDXP; pyridoxal phosphate phosphatase PHOSPHO2: PHOSPHO2.
  D-Gluconic acid <=> D-Glucono-1,5-lactone. D-Glucono-1,5-lactone + H2O <=> D-Gluconic acid (R01519, EC 3.1.1.17). Catalysed by gluconolactonase: 100010821, 100011551.
  D-Gluconic acid <=> 6-Phospho-D-gluconate. ATP + D-Gluconic acid <=> ADP + 6-Phospho-D-gluconate (R01737, EC 2.7.1.12). Catalysed by gluconokinase: IDNK (100029527).
  Tryptamine <=> Indole-3-acetaldehyde. Tryptamine + H2O + Oxygen <=> Indole-3-acetaldehyde + Ammonia + Hydrogen peroxide (R02173, EC 1.4.3.22, 1.4.3.4). Catalysed by monoamine oxidase: MAOB, MAOA; diamine oxidase: AOC1 (100017902).
  Pregnenolone <=> 3beta-Hydroxypregn-5-en-20-one sulfate. Pregnenolone + Sulfate <=> 3beta-Hydroxypregn-5-en-20-one sulfate + H2O (R08942, EC 3.1.6.2). Catalysed by steryl-sulfatase: STS.
  Pregnenolone <=> 3beta-Hydroxypregn-5-en-20-one sulfate. Pregnenolone + 3'-Phosphoadenylyl sulfate <=> 3beta-Hydroxypregn-5-en-20-one sulfate + Adenosine 3',5'-bisphosphate (R08978, EC 2.8.2.2). Catalysed by alcohol sulfotransferase: 100015166, SULT2B1.
  17alpha-Hydroxyprogesterone <=> Androstenedione. 17alpha-Hydroxyprogesterone + [Reduced NADPH---hemoprotein reductase] + Oxygen <=> Androstenedione + Acetate + [Oxidized NADPH---hemoprotein reductase] + H2O (R08518, EC 1.14.14.32). Catalysed by steroid 17alpha-monooxygenase / 17alpha-hydroxyprogesterone deacetylase: CYP17A1.
  Androstenedione <=> 11beta-Hydroxyandrost-4-ene-3,17-dione. 2 Reduced adrenal ferredoxin + Androstenedione + Oxygen + 2 H+ <=> 11beta-Hydroxyandrost-4-ene-3,17-dione + 2 Oxidized adrenal ferredoxin + H2O (R02725, EC 1.14.15.4). Catalysed by steroid 11beta-monooxygenase: CYP11B2.
  Androstenedione <=> 5alpha-Androstane-3,17-dione. 5alpha-Androstane-3,17-dione + NADP+ <=> Androstenedione + NADPH + H+ (R10242, EC 1.3.1.22). Catalysed by 3-oxo-5-alpha-steroid 4-dehydrogenase 1: SRD5A1; 3-oxo-5-alpha-steroid 4-dehydrogenase 2: SRD5A2; 3-oxo-5-alpha-steroid 4-dehydrogenase 3 / polyprenol reductase: SRD5A3.
  5alpha-Androstane-3,17-dione <=> Dihydrotestosterone. 5alpha-Androstane-3,17-dione + NADPH + H+ <=> Dihydrotestosterone + NADP+ (R13220, EC 1.1.1.64). Catalysed by testosterone 17beta-dehydrogenase (NADP+): HSD17B3.
  Androsterone <=> 5alpha-Androstane-3,17-dione. Androsterone + NAD+ <=> 5alpha-Androstane-3,17-dione + NADH + H+ (R02476, EC 1.1.1.-). Catalysed by retinol dehydrogenase / 3alpha-hydroxysteroid dehydrogenase: DHRS9.
  Androsterone <=> Androsterone glucuronide. Androsterone + UDP-glucuronate <=> Androsterone glucuronide + UDP (R02478, EC 2.4.1.17). Catalysed by glucuronosyltransferase: UGT2A1, 100025419, 100025445, 100025470, 100025642.
  Progesterone <=> 5beta-Pregnane-3,20-dione. 5beta-Pregnane-3,20-dione + Acceptor <=> Progesterone + Reduced acceptor (R02215, EC 1.3.99.6). Catalysed by 3-oxo-5-beta-steroid 4-dehydrogenase: AKR1D1.
  Progesterone <=> 11beta-Hydroxyprogesterone. Progesterone + 2 Reduced ferredoxin + Oxygen + 2 H+ <=> 11beta-Hydroxyprogesterone + 2 Oxidized ferredoxin + H2O (R02218, EC 1.14.15.4). Catalysed by steroid 11beta-monooxygenase: CYP11B2.
  11beta-Hydroxyprogesterone <=> Corticosterone. 11beta-Hydroxyprogesterone + [Reduced NADPH---hemoprotein reductase] + Oxygen <=> Corticosterone + [Oxidized NADPH---hemoprotein reductase] + H2O (R03849, EC 1.14.14.16). Catalysed by steroid 21-monooxygenase: CYP21A2.
  Progesterone <=> 5beta-Pregnane-3,20-dione. Progesterone + NADPH + H+ <=> 5beta-Pregnane-3,20-dione + NADP+ (R02219, EC 1.3.1.3). Catalysed by 3-oxo-5-beta-steroid 4-dehydrogenase: AKR1D1.
  Dehydroepiandrosterone <=> Dehydroepiandrosterone sulfate. Dehydroepiandrosterone sulfate + H2O <=> Dehydroepiandrosterone + Sulfate (R03404, EC 3.1.6.2). Catalysed by steryl-sulfatase: STS.
  Dehydroepiandrosterone <=> Dehydroepiandrosterone sulfate. 3'-Phosphoadenylyl sulfate + Dehydroepiandrosterone <=> Adenosine 3',5'-bisphosphate + Dehydroepiandrosterone sulfate (R03405, EC 2.8.2.2). Catalysed by alcohol sulfotransferase: 100015166, SULT2B1.
  Estrone <=> Estradiol-17beta. Estradiol-17beta + NAD+ <=> Estrone + NADH + H+ (R02352, EC 1.1.1.62). Catalysed by 17beta-estradiol 17-dehydrogenase: HSD17B1 (100011776); 17beta-estradiol 17-dehydrogenase / very-long-chain 3-oxoacyl-CoA reductase: HSD17B12 (100013277); 17beta-estradiol 17-dehydrogenase / 3alpha(17beta)-hydroxysteroid dehydrogenase (NAD+): HSD17B2; 17beta-estradiol 17-dehydrogenase / 3alpha(17beta)-hydroxysteroid dehydrogenase (NAD+) / 3-oxoacyl-[acyl-carrier protein] reductase alpha subunit: HSD17B8; 17beta-estradiol 17-dehydrogenase / 3beta-hydroxysteroid 3-dehydrogenase: HSD17B7.
  Estradiol-17beta <=> 19-Oxotestosterone. 19-Oxotestosterone + Oxygen + [Reduced NADPH---hemoprotein reductase] <=> Estradiol-17beta + Formate + [Oxidized NADPH---hemoprotein reductase] + H2O (R03087, EC 1.14.14.14). Catalysed by aromatase: CYP19A1.
  19-Oxotestosterone <=> 19-Hydroxytestosterone. 19-Hydroxytestosterone + [Reduced NADPH---hemoprotein reductase] + Oxygen <=> 19-Oxotestosterone + [Oxidized NADPH---hemoprotein reductase] + 2 H2O (R04761, EC 1.14.14.14). Catalysed by aromatase: CYP19A1.
  19-Hydroxytestosterone <=> Testosterone. Testosterone + [Reduced NADPH---hemoprotein reductase] + Oxygen <=> 19-Hydroxytestosterone + [Oxidized NADPH---hemoprotein reductase] + H2O (R02501, EC 1.14.14.14). Catalysed by aromatase: CYP19A1.
  Testosterone <=> Androstenediol. Testosterone + H+ + NADH <=> Androstenediol + NAD+ (R02499, EC 1.1.1.145, 5.3.3.1). Catalysed by 3beta-hydroxy-Delta5-steroid dehydrogenase / steroid Delta-isomerase: 100012668.
  Estradiol-17beta <=> Estriol. Estradiol-17beta + H+ + Oxygen + NADPH <=> Estriol + NADP+ + H2O (R03089, EC 1.14.14.1). Catalysed by cytochrome P450 family 1 subfamily A1: CYP1A1.
  Estriol <=> 16alpha-Hydroxyestrone. Estriol + NAD+ <=> 16alpha-Hydroxyestrone + NADH + H+ (R04681, EC 1.1.1.62). Catalysed by 17beta-estradiol 17-dehydrogenase: HSD17B1; 17beta-estradiol 17-dehydrogenase / very-long-chain 3-oxoacyl-CoA reductase: HSD17B12; 17beta-estradiol 17-dehydrogenase / 3alpha(17beta)-hydroxysteroid dehydrogenase (NAD+): HSD17B2; 17beta-estradiol 17-dehydrogenase / 3alpha(17beta)-hydroxysteroid dehydrogenase (NAD+) / 3-oxoacyl-[acyl-carrier protein] reductase alpha subunit: HSD17B8; 17beta-estradiol 17-dehydrogenase / 3beta-hydroxysteroid 3-dehydrogenase: HSD17B7.
  Estriol <=> 16alpha-Hydroxyestrone. Estriol + NADP+ <=> 16alpha-Hydroxyestrone + NADPH + H+ (R04682, EC 1.1.1.62). Catalysed by 17beta-estradiol 17-dehydrogenase: HSD17B1; 17beta-estradiol 17-dehydrogenase / very-long-chain 3-oxoacyl-CoA reductase: HSD17B12; 17beta-estradiol 17-dehydrogenase / 3alpha(17beta)-hydroxysteroid dehydrogenase (NAD+): HSD17B2; 17beta-estradiol 17-dehydrogenase / 3alpha(17beta)-hydroxysteroid dehydrogenase (NAD+) / 3-oxoacyl-[acyl-carrier protein] reductase alpha subunit: HSD17B8; 17beta-estradiol 17-dehydrogenase / 3beta-hydroxysteroid 3-dehydrogenase: HSD17B7.
  Estrone <=> Estradiol-17beta. Estradiol-17beta + NADP+ <=> Estrone + NADPH + H+ (R02353, EC 1.1.1.62). Catalysed by 17beta-estradiol 17-dehydrogenase: HSD17B1; 17beta-estradiol 17-dehydrogenase / very-long-chain 3-oxoacyl-CoA reductase: HSD17B12; 17beta-estradiol 17-dehydrogenase / 3alpha(17beta)-hydroxysteroid dehydrogenase (NAD+): HSD17B2; 17beta-estradiol 17-dehydrogenase / 3alpha(17beta)-hydroxysteroid dehydrogenase (NAD+) / 3-oxoacyl-[acyl-carrier protein] reductase alpha subunit: HSD17B8; 17beta-estradiol 17-dehydrogenase / 3beta-hydroxysteroid 3-dehydrogenase: HSD17B7.
  Estrone <=> 16alpha-Hydroxyestrone. Estrone + H+ + Oxygen + NADPH <=> 16alpha-Hydroxyestrone + NADP+ + H2O (R02356, EC 1.14.14.1). Catalysed by cytochrome P450 family 3 subfamily A: 100010698, 100010745, 100010783, 100010820, 100013114, 100013238.
  Thymine <=> Thymidine. Thymidine + Orthophosphate <=> Thymine + 2-Deoxy-D-ribose 1-phosphate (R01570, EC 2.4.2.4). Catalysed by thymidine phosphorylase: TYMP (100011791).
  Thymidine <=> dTMP. ATP + Thymidine <=> ADP + dTMP (R01567, EC 2.7.1.21). Catalysed by thymidine kinase: TK2 (100018749), TK1 (100026794).
  dTMP <=> dTDP. dTDP + H2O <=> dTMP + Orthophosphate (R02092, EC 3.6.1.5). Catalysed by apyrase: ENTPD8, ENTPD1, ENTPD3.
  dTDP <=> dTTP. dTTP + H2O <=> dTDP + Orthophosphate (R02095, EC 3.6.1.5). Catalysed by apyrase: ENTPD8, ENTPD1, ENTPD3.
  dTTP <=> dTMP. dTTP + H2O <=> dTMP + Diphosphate (R11323, EC 3.6.1.9, 3.6.1.-). Catalysed by ectonucleotide pyrophosphatase/phosphodiesterase family member 1/3: ENPP3, ENPP1; putative bifunctional nucleoside triphosphate pyrophosphatase / methyltransferase: ASMTL.
  Thymidine <=> dTMP. dTMP + H2O <=> Thymidine + Orthophosphate (R01569, EC 3.1.3.5, 3.1.3.89). Catalysed by 5'-nucleotidase: NT5M, NT5C2, NT5DC4, NT5C1A, NT5C, NT5C1B, 100032364; 5'-deoxynucleotidase: HDDC2; 5'-nucleotidase: NT5E.
  iGb3-Cer + UDP-N-acetyl-D-galactosamine <=> iGb4-Cer. UDP-N-acetyl-D-galactosamine + iGb3-Cer <=> UDP + iGb4-Cer (R11321, EC 2.4.1.79). Catalysed by galactosylgalactosylglucosylceramide beta-D-acetylgalactosaminyltransferase: B3GALNT1.
  iGb4-Cer + UDP-N-acetyl-D-galactosamine <=> (Gal)2 (GalNAc)2 (Glc)1 (Cer)1. UDP-N-acetyl-D-galactosamine + iGb4-Cer <=> UDP + G02977 (R11322, EC 2.4.1.88). Catalysed by globoside alpha-N-acetylgalactosaminyltransferase: GBGT1 (100017839).
  Thomsen-Friedenreich antigen <=> Sialyl T antigen. CMP-N-acetylneuraminate + Thomsen-Friedenreich antigen <=> CMP + Sialyl T antigen (R05913, EC 2.4.3.4). Catalysed by beta-galactoside alpha-2,3-sialyltransferase (sialyltransferase 4A): ST3GAL1 (100032599); beta-galactoside alpha-2,3-sialyltransferase (sialyltransferase 4B): ST3GAL2 (100011298).
  Sialyl T antigen <=> (Gal)1 (GalNAc)1 (Neu5Ac)2 (Ser/Thr)1. CMP-N-acetylneuraminate + Sialyl T antigen <=> CMP + G00027 (R05914, EC 2.4.3.3, 2.4.3.7). Catalysed by N-acetylgalactosaminide alpha-2,6-sialyltransferase (sialyltransferase 7C): ST6GALNAC3 (100010461); N-acetylgalactosaminide alpha-2,6-sialyltransferase (sialyltransferase 7D): ST6GALNAC4 (100012077); alpha-N-acetylgalactosaminide alpha-2,6-sialyltransferase (sialyltransferase 7B): ST6GALNAC2 (100026506).
  (GalNAc)1 (GlcNAc)1 (Ser/Thr)1 <=> (Gal)1 (GalNAc)1 (GlcNAc)1 (Ser/Thr)1. UDP-D-galactose + G00031 <=> UDP + G00032 (R07628, EC 2.4.1.-). Catalysed by beta-1,4-galactosyltransferase 5: B4GALT5.
  Biotin <=> Biotinyl-5'-AMP. ATP + Biotin <=> Diphosphate + Biotinyl-5'-AMP (R01074, EC 6.3.4.10, 6.3.4.11, 6.3.4.15, 6.3.4.9). Catalysed by biotin---protein ligase: HLCS (100012694).
  Biotinyl-5'-AMP <=> Holo-[carboxylase]. Biotinyl-5'-AMP + Apo-[carboxylase] <=> AMP + Holo-[carboxylase] (R05145, EC 6.3.4.10, 6.3.4.11, 6.3.4.15, 6.3.4.9). Catalysed by biotin---protein ligase: HLCS.
  HCO3- <=> CO2. HCO3- + H+ <=> CO2 + H2O (R10092, EC 4.2.1.1). Catalysed by carbonic anhydrase: CA7 (100014769), CA14 (100016752), CA3 (100018604), CA13 (100018677), CA8 (100022166), CA12 (100023076), CA5A (100025662), CA9 (100028099), CA5B (100031763), CA6 (100617216), 103105320, CA1 (497246); carbonic anhydrase 2: CA2 (100025850); carbonic anhydrase 4: CA4 (103094474), 103101616.
  Starch <=> alpha-D-Glucose. Starch + H2O <=> D-Glucose + Starch (R01790, EC 3.2.1.3). Catalysed by maltase-glucoamylase: MGAM, 100009866.
  Starch <=> Dextrin. Starch <=> Dextrin + Maltose (R02112, EC 3.2.1.1). Catalysed by alpha-amylase: AMY1A (100032988).
  Maltodextrin <=> Maltose. Maltodextrin + H2O <=> Maltose (R11262, EC 3.2.1.1). Catalysed by alpha-amylase: AMY1A.
  Maltose <=> D-Glucose. Maltose + H2O <=> 2 D-Glucose (R00028, EC 3.2.1.20). Catalysed by maltase-glucoamylase: MGAM, 100009866; lysosomal alpha-glucosidase: 100028995, GAA; neutral alpha-glucosidase C: GANC.
  S-Adenosyl-L-homocysteine <=> S-Adenosyl-L-methionine. S-Adenosyl-L-methionine + Glycine <=> S-Adenosyl-L-homocysteine + Sarcosine (R00367, EC 2.1.1.20). Catalysed by glycine N-methyltransferase: GNMT (100010632).
  6-Pyruvoyltetrahydropterin <=> 6-Lactoyl-5,6,7,8-tetrahydropterin. 6-Lactoyl-5,6,7,8-tetrahydropterin + NADP+ <=> 6-Pyruvoyltetrahydropterin + NADPH + H+ (R04285, EC 1.1.1.184, 1.1.1.21). Catalysed by aldehyde reductase: AKR1B1; carbonyl reductase 1: 100015103, 100015187, 100015233.
  6-Lactoyl-5,6,7,8-tetrahydropterin <=> Tetrahydrobiopterin. Tetrahydrobiopterin + NADP+ <=> 6-Lactoyl-5,6,7,8-tetrahydropterin + NADPH + H+ (R01813, EC 1.1.1.153). Catalysed by sepiapterin reductase: 100010091, 100010137.
  Tetrahydrobiopterin <=> Dihydrobiopterin. Dihydrobiopterin + NADH + H+ <=> Tetrahydrobiopterin + NAD+ (R01793, EC 1.5.1.34). Catalysed by dihydropteridine reductase: QDPR (100015089).
  7,8-Dihydrobiopterin <=> Sepiapterin. 7,8-Dihydrobiopterin + NADP+ <=> Sepiapterin + NADPH + H+ (R02975, EC 1.1.1.153, 1.1.1.184). Catalysed by sepiapterin reductase: 100010091, 100010137; carbonyl reductase 1: 100015103, 100015187, 100015233.
  Tetrahydrobiopterin <=> Dihydrobiopterin. Dihydrobiopterin + NADPH + H+ <=> Tetrahydrobiopterin + NADP+ (R01794, EC 1.5.1.34). Catalysed by dihydropteridine reductase: QDPR.
  Tetrahydrobiopterin <=> 4a-Hydroxytetrahydrobiopterin. L-Phenylalanine + Tetrahydrobiopterin + Oxygen <=> L-Tyrosine + 4a-Hydroxytetrahydrobiopterin (R07211, EC 1.14.16.1). Catalysed by phenylalanine-4-hydroxylase: PAH.
  4a-Hydroxytetrahydrobiopterin <=> Dihydrobiopterin. 4a-Hydroxytetrahydrobiopterin <=> Dihydrobiopterin + H2O (R04734, EC 4.2.1.96). Catalysed by 4a-hydroxytetrahydrobiopterin dehydratase: PCBD2 (100016576), PCBD1 (100030717).
  Tetrahydrobiopterin <=> 4a-Hydroxytetrahydrobiopterin. L-Tyrosine + Tetrahydrobiopterin + Oxygen <=> 3,4-Dihydroxy-L-phenylalanine + 4a-Hydroxytetrahydrobiopterin (R07212, EC 1.14.16.2). Catalysed by tyrosine 3-monooxygenase: 100021373.
  Tetrahydrobiopterin <=> 4a-Hydroxytetrahydrobiopterin. L-Tryptophan + Tetrahydrobiopterin + Oxygen <=> 5-Hydroxy-L-tryptophan + 4a-Hydroxytetrahydrobiopterin (R07213, EC 1.14.16.4). Catalysed by tryptophan 5-monooxygenase: TPH2, TPH1.
  Tetrahydrobiopterin <=> 6-(1'-Hydroxy-2'-oxopropyl)-tetrahydropterin. Tetrahydrobiopterin + NADP+ <=> 6-(1'-Hydroxy-2'-oxopropyl)-tetrahydropterin + NADPH + H+ (R11764, EC 1.1.1.21). Catalysed by aldehyde reductase: AKR1B1.
  6-(1'-Hydroxy-2'-oxopropyl)-tetrahydropterin <=> 6-Pyruvoyltetrahydropterin. 6-(1'-Hydroxy-2'-oxopropyl)-tetrahydropterin + NADP+ <=> 6-Pyruvoyltetrahydropterin + NADPH + H+ (R11763, EC 1.1.1.153). Catalysed by sepiapterin reductase: 100010091, 100010137.
  Tetrahydrobiopterin <=> 7,8-Dihydrobiopterin. Tetrahydrobiopterin + NADP+ <=> 7,8-Dihydrobiopterin + NADPH + H+ (R11765, EC 1.5.1.3). Catalysed by dihydrofolate reductase: DHFR.
  Naringenin <=> Naringenin 7-O-beta-D-glucoside. Naringenin 7-O-beta-D-glucoside + H2O <=> Naringenin + beta-D-Glucose (R13081, EC 3.2.1.21). Catalysed by beta-glucosidase: GBA3.
  N-Acetylneuraminate <=> N-Acetyl-D-mannosamine. N-Acetylneuraminate <=> N-Acetyl-D-mannosamine + Pyruvate (R01811, EC 4.1.3.3). Catalysed by N-acetylneuraminate lyase: NPL (100023776).
  Tyramine <=> 4-Hydroxyphenylacetaldehyde. Tyramine + H2O + Oxygen <=> 4-Hydroxyphenylacetaldehyde + Ammonia + Hydrogen peroxide (R02382, EC 1.4.3.21, 1.4.3.4). Catalysed by monoamine oxidase: MAOB, MAOA; primary-amine oxidase: AOC2, 107651099.
  Very-long-chain acyl-CoA <=> Very-long-chain trans-2,3-dehydroacyl-CoA. Very-long-chain acyl-CoA + NADP+ <=> Very-long-chain trans-2,3-dehydroacyl-CoA + NADPH + H+ (R10828, EC 1.3.1.93). Catalysed by very-long-chain enoyl-CoA reductase: TECR (100026440), 100032861.
  1,3-Diaminopropane <=> 3-Aminopropanal. 1,3-Diaminopropane + Oxygen + H2O <=> 3-Aminopropanal + Ammonia + Hydrogen peroxide (R03139, EC 1.4.3.21). Catalysed by primary-amine oxidase: AOC2, 107651099.
  (S)-4-Hydroxymandelonitrile <=> Dhurrin. Dhurrin + H2O <=> (S)-4-Hydroxymandelonitrile + beta-D-Glucose (R10035, EC 3.2.1.21). Catalysed by beta-glucosidase: GBA3.
  Sphinganine <=> Sphinganine 1-phosphate. ATP + Sphinganine <=> ADP + Sphinganine 1-phosphate (R02976, EC 2.7.1.91). Catalysed by sphingosine kinase: SPHK1.
  Sphinganine 1-phosphate <=> Ethanolamine phosphate. Sphinganine 1-phosphate <=> Ethanolamine phosphate + Hexadecanal (R02464, EC 4.1.2.27). Catalysed by sphinganine-1-phosphate aldolase: SGPL1.
  Ethanolamine phosphate <=> Acetaldehyde. Ethanolamine phosphate + H2O <=> Acetaldehyde + Ammonia + Orthophosphate (R00748, EC 4.2.3.2). Catalysed by ethanolamine-phosphate phospho-lyase: ETNPPL (100011201).
  Sphinganine <=> Dihydroceramide. Dihydroceramide + H2O <=> Fatty acid + Sphinganine (R06518, EC 3.5.1.23). Catalysed by dihydroceramidase: ACER3 (100027829); acid ceramidase: ASAH1; neutral ceramidase: ASAH2.
  Sphinganine <=> Sphinganine 1-phosphate. Sphinganine 1-phosphate + H2O <=> Sphinganine + Orthophosphate (R06520, EC 3.1.3.4). Catalysed by phospholipid phosphatase: PLPP2, PLPP1, PLPP3, 103102185; sphingosine-1-phosphate phosphatase 1: SGPP1 (100027518); sphingosine-1-phosphate phosphotase 2: SGPP2 (100022862).
  Phytosphingosine <=> Phytoceramide. Phytoceramide + H2O <=> Fatty acid + Phytosphingosine (R06528, EC 3.5.1.23). Catalysed by acid ceramidase: ASAH1; neutral ceramidase: ASAH2.
  N-Acylsphingosine <=> Ceramide 1-phosphate. ATP + N-Acylsphingosine <=> ADP + Ceramide 1-phosphate (R01495, EC 2.7.1.138). Catalysed by ceramide kinase: CERK (100023501).
  N-Acylsphingosine <=> Sphingosine. Acyl-CoA + Sphingosine <=> CoA + N-Acylsphingosine (R01496, EC 2.3.1.291, 2.3.1.297, 2.3.1.298, 2.3.1.299). Catalysed by sphingoid base N-stearoyltransferase: CERS1; sphingoid base N-palmitoyltransferase: CERS6; very-long-chain ceramide synthase: CERS2, 100025505, 100025643, 100025667, 100025736, 100025782, 100619489, 103092904, 103102488; very-long-chain ceramide synthase / ultra-long-chain ceramide synthase: CERS3.
  Sphingosine <=> Psychosine. UDP-alpha-D-galactose + Sphingosine <=> UDP + Psychosine (R01928, EC 2.4.1.47). Catalysed by ceramide galactosyltransferase: UGT8.
  Sphingosine <=> Sphingosine 1-phosphate. Sphingosine 1-phosphate + H2O <=> Sphingosine + Orthophosphate (R06521, EC 3.1.3.4). Catalysed by phospholipid phosphatase: PLPP2, PLPP1, PLPP3, 103102185; sphingosine-1-phosphate phosphatase 1: SGPP1; sphingosine-1-phosphate phosphotase 2: SGPP2.
  Sphingosine <=> Psychosine. Psychosine + H2O <=> D-Galactose + Sphingosine (R13179, EC 3.2.1.46). Catalysed by galactosylceramidase: GALC (100019504), 100019541, 100019605, 100019857, 100020089.
  N-Acylsphingosine <=> Glucosylceramide. Glucosylceramide + H2O <=> D-Glucose + N-Acylsphingosine (R01498, EC 3.2.1.45). Catalysed by glucosylceramidase: GBA1 (100022104); non-lysosomal glucosylceramidase: GBA2 (100028038).
  N-Acylsphingosine <=> Sphingomyelin. Sphingomyelin + H2O <=> N-Acylsphingosine + Choline phosphate (R02541, EC 3.1.4.12). Catalysed by sphingomyelin phosphodiesterase: SMPD1 (100030863); sphingomyelin phosphodiesterase 2: SMPD2 (100029088); sphingomyelin phosphodiesterase 3: SMPD3 (100022732); sphingomyelin phosphodiesterase 4: SMPD4 (100025584); ectonucleotide pyrophosphatase/phosphodiesterase family member 7: 100026609, ENPP7 (100030901).
  N-Acylsphingosine <=> Galactosylceramide. Galactosylceramide + H2O <=> D-Galactose + N-Acylsphingosine (R03617, EC 3.2.1.46). Catalysed by galactosylceramidase: GALC, 100019541, 100019605, 100019857, 100020089.
  Galactosylceramide <=> GM4. Galactosylceramide + N-Acetylneuraminate <=> GM4 + H2O (R04018, EC 3.2.1.18). Catalysed by sialidase-1: NEU1 (100025319); sialidase-2/3/4: NEU3 (100012630), NEU2 (100021389), NEU4 (103106800).
  Galactosylceramide <=> Sulfatide. Sulfatide + H2O <=> Galactosylceramide + Sulfate (R04856, EC 3.1.6.8). Catalysed by arylsulfatase A: ARSA (100012344).
  N-Acylsphingosine <=> Ceramide 1-phosphate. Ceramide 1-phosphate + H2O <=> N-Acylsphingosine + Orthophosphate (R06522, EC 3.1.3.4). Catalysed by phospholipid phosphatase: PLPP2, PLPP1, PLPP3, 103102185; sphingosine-1-phosphate phosphatase 1: SGPP1; sphingosine-1-phosphate phosphotase 2: SGPP2.
  N-Acylsphingosine <=> Sphingomyelin. N-Acylsphingosine + Phosphatidylcholine <=> Sphingomyelin + 1,2-Diacyl-sn-glycerol (R08969, EC 2.7.8.27). Catalysed by sphingomyelin synthase / ceramide phosphoethanolamine synthase / phosphatidylethanolamine phospholipase C: SGMS2 (100011020), SGMS1 (100013212).
  S-(Hydroxymethyl)glutathione <=> S-Formylglutathione. S-(Hydroxymethyl)glutathione + NAD+ <=> S-Formylglutathione + NADH + H+ (R06983, EC 1.1.1.284). Catalysed by S-(hydroxymethyl)glutathione dehydrogenase / alcohol dehydrogenase: ADH5.
  S-Formylglutathione <=> Formate. S-Formylglutathione + H2O <=> Formate + Glutathione (R00527, EC 3.1.2.12). Catalysed by S-formylglutathione hydrolase: ESD (100022839).
  (GlcNAc)2 (Man)5 (Asn)1 <=> (GlcNAc)3 (Man)5 (Asn)1. UDP-N-acetyl-D-glucosamine + G00012 <=> UDP + G00013 (R05983, EC 2.4.1.101). Catalysed by alpha-1,3-mannosyl-glycoprotein beta-1,2-N-acetylglucosaminyltransferase: MGAT1 (100019068).
  (GalNAc)2 (GlcA)1 (S)2 <=> DWA-2. G12336 + H2O <=> DWA-2 + N-Acetylgalactosamine 4-sulfate (R07825, EC 3.2.1.35). Catalysed by hyaluronoglucosaminidase: 100016989, HYAL4, SPAM1, HYAL3, HYAL1, HYAL2, 100031013.
  Molybdoenzyme molybdenum cofactor <=> Thio-molybdenum cofactor. Molybdoenzyme molybdenum cofactor + L-Cysteine + Reduced acceptor + H+ <=> Thio-molybdenum cofactor + L-Alanine + H2O + Acceptor (R11583, EC 2.8.1.9). Catalysed by molybdenum cofactor sulfurtransferase: MOCOS (100013356).
  Dopamine <=> 3,4-Dihydroxyphenylacetaldehyde. Dopamine + H2O + Oxygen <=> 3,4-Dihydroxyphenylacetaldehyde + Ammonia + Hydrogen peroxide (R04300, EC 1.4.3.21, 1.4.3.4). Catalysed by monoamine oxidase: MAOB, MAOA; primary-amine oxidase: AOC2, 107651099.
  Dopamine <=> 3-Methoxytyramine. S-Adenosyl-L-methionine + Dopamine <=> S-Adenosyl-L-homocysteine + 3-Methoxytyramine (R04301, EC 2.1.1.6). Catalysed by catechol O-methyltransferase: COMT (100031097), 103102723.
  3-Methoxytyramine <=> 3-Methoxy-4-hydroxyphenylacetaldehyde. 3-Methoxytyramine + H2O + Oxygen <=> 3-Methoxy-4-hydroxyphenylacetaldehyde + Hydrogen peroxide + Ammonia (R04890, EC 1.4.3.4). Catalysed by monoamine oxidase: MAOB, MAOA.
  3-Methoxy-4-hydroxyphenylacetaldehyde <=> Homovanillate. 3-Methoxy-4-hydroxyphenylacetaldehyde + NAD+ + H2O <=> Homovanillate + NADH + H+ (R04888, EC 1.2.1.5). Catalysed by aldehyde dehydrogenase (NAD(P)+): ALDH3B1, 100020100, ALDH3A1.
  Homovanillate <=> 3,4-Dihydroxyphenylacetate. S-Adenosyl-L-methionine + 3,4-Dihydroxyphenylacetate <=> S-Adenosyl-L-homocysteine + Homovanillate (R03304, EC 2.1.1.6). Catalysed by catechol O-methyltransferase: COMT, 103102723.
  3-Methoxy-4-hydroxyphenylacetaldehyde <=> Homovanillate. 3-Methoxy-4-hydroxyphenylacetaldehyde + NADP+ + H2O <=> Homovanillate + NADPH + H+ (R04889, EC 1.2.1.5). Catalysed by aldehyde dehydrogenase (NAD(P)+): ALDH3B1, 100020100, ALDH3A1.
  gamma-L-Glutamyl-L-cysteine <=> 5-Oxoproline + L-Cysteine (R02743, EC 4.3.2.9). Catalysed by gamma-glutamylcyclotransferase: GGCT (100032519).
  5-Oxoproline <=> L-Glutamate. ATP + 5-Oxoproline + 2 H2O <=> ADP + Orthophosphate + L-Glutamate (R00251, EC 3.5.2.9). Catalysed by 5-oxoprolinase (ATP-hydrolysing): OPLAH (100017596).
  Propanoate <=> Propanoyl-CoA. ATP + Propanoate + CoA <=> AMP + Diphosphate + Propanoyl-CoA (R00925, EC 6.2.1.1, 6.2.1.17). Catalysed by acetyl-CoA synthetase: ACSS2, ACSS1; propionyl-CoA synthetase: ACSS3 (100019783).
  D-Tagatose 6-phosphate <=> D-Tagatose 1,6-bisphosphate. D-Tagatose 6-phosphate + ATP <=> D-Tagatose 1,6-bisphosphate + ADP (R03236, EC 2.7.1.11). Catalysed by 6-phosphofructokinase 1: PFKP, PFKL.
